AGORA2 Escherichia coli O26 H11 str CFSAN001629: Transport, periplasmatic (part 2 of 6)
Organism: Escherichia coli O26 H11 str CFSAN001629
1140 reactions.

reaction | equation | compartment | EC | gene rule | PMID
CBLTDepp: Release of B12 by SIMPle Diffusion, periplasmatic | Adenosylcobalamin [cytosol] => Adenosylcobalamin [periplasm] | several | - | - | -
AKGtex: 2-Oxoglutarate diffusion extracellular to periplasm | 2-Oxoglutarate [extracellular space] <=> 2-Oxoglutarate [periplasm] | several | - | - | -
AKGt2rpp: 2-oxoglutarate reversible transport via symport, periplasmatic | 2-Oxoglutarate [periplasm] + H+ [periplasm] <=> 2-Oxoglutarate [cytosol] + H+ [cytosol] | several | - | - | -
ALAASPtex: L-alanyl-L-aspartate diffusion extracellular to periplasm | L-alanyl-L-aspartate [extracellular space] <=> L-alanyl-L-aspartate [periplasm] | several | - | - | -
ALAASPabcpp: L-alanyl-L-aspartate transport via ABC system, periplasmatic | L-alanyl-L-aspartate [periplasm] + ATP [cytosol] + H2O [cytosol] => ADP [cytosol] + L-alanyl-L-aspartate [cytosol] + H+ [cytosol] + phosphate [cytosol] | several | - | - | -
ALAGLNtex: L-alanyl-L-glutamine diffusion extracellular to periplasm | L-alanyl-L-glutamine [extracellular space] <=> L-alanyl-L-glutamine [periplasm] | several | - | - | -
ALAGLNabcpp: L-alanyl-L-glutamine transport via ABC system, periplasmatic | L-alanyl-L-glutamine [periplasm] + ATP [cytosol] + H2O [cytosol] => ADP [cytosol] + L-alanyl-L-glutamine [cytosol] + H+ [cytosol] + phosphate [cytosol] | several | - | - | -
ALAGLUtex: L-alanyl-L-glutamate diffusion extracellular to periplasm | L-alanyl-L-glutamate [extracellular space] <=> L-alanyl-L-glutamate [periplasm] | several | - | - | -
ALAGLUabcpp: L-alanyl-L-glutamate transport via ABC system, periplasmatic | L-alanyl-L-glutamate [periplasm] + ATP [cytosol] + H2O [cytosol] => ADP [cytosol] + L-alanyl-L-glutamate [cytosol] + H+ [cytosol] + phosphate [cytosol] | several | - | - | -
ALAGLYtex: L-alanylglycine diffusion extracellular to periplasm | L-alanylglycine [extracellular space] <=> L-alanylglycine [periplasm] | several | - | - | -
ALAGLYabcpp: L-alanylglycine transport via ABC system, periplasmatic | L-alanylglycine [periplasm] + ATP [cytosol] + H2O [cytosol] => ADP [cytosol] + L-alanylglycine [cytosol] + H+ [cytosol] + phosphate [cytosol] | several | - | - | -
ALAHIStex: L-alanyl-L-histidine diffusion extracellular to periplasm | L-alanyl-L-histidine [extracellular space] <=> L-alanyl-L-histidine [periplasm] | several | - | - | -
ALAHISabcpp: L-alanyl-L-histidine transport via ABC system, periplasmatic | L-alanyl-L-histidine [periplasm] + ATP [cytosol] + H2O [cytosol] => ADP [cytosol] + L-alanyl-L-histidine [cytosol] + H+ [cytosol] + phosphate [cytosol] | several | - | - | -
ALALEUtex: L-alanyl-L-leucine diffusion extracellular to periplasm | L-alanyl-L-leucine [extracellular space] <=> L-alanyl-L-leucine [periplasm] | several | - | - | -
ALALEUabcpp: L-alanyl-L-leucine transport via ABC system, periplasmatic | L-alanyl-L-leucine [periplasm] + ATP [cytosol] + H2O [cytosol] => ADP [cytosol] + L-alanyl-L-leucine [cytosol] + H+ [cytosol] + phosphate [cytosol] | several | - | - | -
ALATHRtex: L-alanyl-L-threonine diffusion extracellular to periplasm | L-alanyl-L-threonine [extracellular space] <=> L-alanyl-L-threonine [periplasm] | several | - | - | -
ALATHRabcpp: L-alanyl-L-threonine transport via ABC system, periplasmatic | L-alanyl-L-threonine [periplasm] + ATP [cytosol] + H2O [cytosol] => ADP [cytosol] + L-alanyl-L-threonine [cytosol] + H+ [cytosol] + phosphate [cytosol] | several | - | - | -
ALA_Dtex: D-alanine diffusion extracellular to periplasm | D-alanine [extracellular space] <=> D-alanine [periplasm] | several | - | - | -
DALAt2rpp: D-Alanine Transport via Proton Symport, periplasmatic | D-alanine [periplasm] + H+ [periplasm] <=> D-alanine [cytosol] + H+ [cytosol] | several | - | - | -
ALA_Ltex: L-alanine diffusion extracellular to periplasm | L-alanine [extracellular space] <=> L-alanine [periplasm] | several | - | - | -
ALAPAT4tepp: Transport of Alanine via Pat4, periplasmatic | L-alanine [periplasm] <=> L-alanine [cytosol] | several | - | - | -
ALAt2pp: L-alanine transport in via proton symport, periplasmatic | L-alanine [periplasm] + H+ [periplasm] => L-alanine [cytosol] + H+ [cytosol] | several | - | - | -
ALLTNtex: Allantoin diffusion extracellular to periplasm | Allantoin [extracellular space] <=> Allantoin [periplasm] | several | - | - | -
ALLTNt2rpp: Allatoin transport in via proton symport, periplasmatic | Allantoin [periplasm] + H+ [periplasm] <=> Allantoin [cytosol] + H+ [cytosol] | several | - | - | -
ALPZ_4OH_GLCtex: 4-Hydroxyalprazolam Glucuronide diffusion extracellular to periplasm | 4-Hydroxyalprazolam Glucuronide [extracellular space] <=> 4-Hydroxyalprazolam Glucuronide [periplasm] | several | - | - | -
ALPZ_4OH_GLCt2pp: Glucuronate transport in via proton symport 4-Hydroxyalprazolam Glucuronide, periplasmatic | 4-Hydroxyalprazolam Glucuronide [periplasm] + H+ [periplasm] => 4-Hydroxyalprazolam Glucuronide [cytosol] + H+ [cytosol] | several | - | - | -
ALPZ_4OHtepp: beta-glucuronidase reaction product export 4-Hydroxyalprazolam, periplasmatic | 4-Hydroxyalprazolam [cytosol] => 4-Hydroxyalprazolam [periplasm] | several | - | - | -
ALPZ_4OHtex: 4-Hydroxyalprazolam diffusion extracellular to periplasm | 4-Hydroxyalprazolam [extracellular space] <=> 4-Hydroxyalprazolam [periplasm] | several | - | - | -
ALPZ_AOH_GLCtex: Alpha-Hydroxyalprazolam Glucuronide diffusion extracellular to periplasm | Alpha-Hydroxyalprazolam Glucuronide [extracellular space] <=> Alpha-Hydroxyalprazolam Glucuronide [periplasm] | several | - | - | -
ALPZ_AOH_GLCt2pp: Glucuronate transport in via proton symport Alpha-Hydroxyalprazolam Glucuronide, periplasmatic | Alpha-Hydroxyalprazolam Glucuronide [periplasm] + H+ [periplasm] => Alpha-Hydroxyalprazolam Glucuronide [cytosol] + H+ [cytosol] | several | - | - | -
ALPZ_AOHtepp: beta-glucuronidase reaction product export Alpha-Hydroxyalprazolam, periplasmatic | Alpha-Hydroxyalprazolam [cytosol] => Alpha-Hydroxyalprazolam [periplasm] | several | - | - | -
ALPZ_AOHtex: Alpha-Hydroxyalprazolam diffusion extracellular to periplasm | Alpha-Hydroxyalprazolam [extracellular space] <=> Alpha-Hydroxyalprazolam [periplasm] | several | - | - | -
AM14_GLCtex: Desmethylalfentanil Glucuronide (AM14 Glucuronide) diffusion extracellular to periplasm | Desmethylalfentanil Glucuronide (AM14 Glucuronide) [extracellular space] <=> Desmethylalfentanil Glucuronide (AM14 Glucuronide) [periplasm] | several | - | - | -
AM14_GLCt2pp: Glucuronate transport in via proton symport Desmethylalfentanil Glucuronide (AM14 Glucuronide), periplasmatic | Desmethylalfentanil Glucuronide (AM14 Glucuronide) [periplasm] + H+ [periplasm] => Desmethylalfentanil Glucuronide (AM14 Glucuronide) [cytosol] + H+ [cytosol] | several | - | - | -
AM14tepp: beta-glucuronidase reaction product export Desmethylalfentanil (AM14), periplasmatic | Desmethylalfentanil (AM14) [cytosol] => Desmethylalfentanil (AM14) [periplasm] | several | - | - | -
AM14tex: Desmethylalfentanil (AM14) diffusion extracellular to periplasm | Desmethylalfentanil (AM14) [extracellular space] <=> Desmethylalfentanil (AM14) [periplasm] | several | - | - | -
AM1CCStepp: beta-glucuronidase reaction product export AM1c (cyclosporine), periplasmatic | AM1c (cyclosporine) [cytosol] => AM1c (cyclosporine) [periplasm] | several | - | - | -
AM1CCStex: AM1c (cyclosporine) diffusion extracellular to periplasm | AM1c (cyclosporine) [extracellular space] <=> AM1c (cyclosporine) [periplasm] | several | - | - | -
AM1CGLCtex: AM1c-glucuronide (cyclosporine) diffusion extracellular to periplasm | AM1c-glucuronide (cyclosporine) [extracellular space] <=> AM1c-glucuronide (cyclosporine) [periplasm] | several | - | - | -
AM1CGLCt2pp: Glucuronate transport in via proton symport AM1c-glucuronide (cyclosporine), periplasmatic | AM1c-glucuronide (cyclosporine) [periplasm] + H+ [periplasm] => AM1c-glucuronide (cyclosporine) [cytosol] + H+ [cytosol] | several | - | - | -
AM5_GLCtex: N-(4-Hydroxyphenyl)Propanamide Glucuronide (AM5 Glucuronide) diffusion extracellular to periplasm | N-(4-Hydroxyphenyl)Propanamide Glucuronide (AM5 Glucuronide) [extracellular space] <=> N-(4-Hydroxyphenyl)Propanamide Glucuronide (AM5 Glucuronide) [periplasm] | several | - | - | -
AM5_GLCt2pp: Glucuronate transport in via proton symport N-(4-Hydroxyphenyl)Propanamide Glucuronide (AM5 Glucuronide), periplasmatic | N-(4-Hydroxyphenyl)Propanamide Glucuronide (AM5 Glucuronide) [periplasm] + H+ [periplasm] => N-(4-Hydroxyphenyl)Propanamide Glucuronide (AM5 Glucuronide) [cytosol] + H+ [cytosol] | several | - | - | -
AM5tepp: beta-glucuronidase reaction product export N-(4-Hydroxyphenyl)Propanamide (AM5), periplasmatic | N-(4-Hydroxyphenyl)Propanamide (AM5) [cytosol] => N-(4-Hydroxyphenyl)Propanamide (AM5) [periplasm] | several | - | - | -
AM5tex: N-(4-Hydroxyphenyl)Propanamide (AM5) diffusion extracellular to periplasm | N-(4-Hydroxyphenyl)Propanamide (AM5) [extracellular space] <=> N-(4-Hydroxyphenyl)Propanamide (AM5) [periplasm] | several | - | - | -
AM6_GLCtex: Desmethylnoralfentanil Glucuronide (AM6 Glucuronide) diffusion extracellular to periplasm | Desmethylnoralfentanil Glucuronide (AM6 Glucuronide) [extracellular space] <=> Desmethylnoralfentanil Glucuronide (AM6 Glucuronide) [periplasm] | several | - | - | -
AM6_GLCt2pp: Glucuronate transport in via proton symport Desmethylnoralfentanil Glucuronide (AM6 Glucuronide), periplasmatic | Desmethylnoralfentanil Glucuronide (AM6 Glucuronide) [periplasm] + H+ [periplasm] => Desmethylnoralfentanil Glucuronide (AM6 Glucuronide) [cytosol] + H+ [cytosol] | several | - | - | -
AM6tepp: beta-glucuronidase reaction product export Desmethylnoralfentanil (AM6), periplasmatic | Desmethylnoralfentanil (AM6) [cytosol] => Desmethylnoralfentanil (AM6) [periplasm] | several | - | - | -
AM6tex: Desmethylnoralfentanil (AM6) diffusion extracellular to periplasm | Desmethylnoralfentanil (AM6) [extracellular space] <=> Desmethylnoralfentanil (AM6) [periplasm] | several | - | - | -
AMIO_C_GLCtex: Carboxylamiodarone Glucuronide (M19) diffusion extracellular to periplasm | Carboxylamiodarone Glucuronide (M19) [extracellular space] <=> Carboxylamiodarone Glucuronide (M19) [periplasm] | several | - | - | -
AMIO_C_GLCt2pp: Glucuronate transport in via proton symport Carboxylamiodarone Glucuronide (M19), periplasmatic | Carboxylamiodarone Glucuronide (M19) [periplasm] + H+ [periplasm] => Carboxylamiodarone Glucuronide (M19) [cytosol] + H+ [cytosol] | several | - | - | -
AMIO_Ctepp: beta-glucuronidase reaction product export Carboxylamiodarone (M12), periplasmatic | Carboxylamiodarone (M12) [cytosol] => Carboxylamiodarone (M12) [periplasm] | several | - | - | -
AMIO_Ctex: Carboxylamiodarone (M12) diffusion extracellular to periplasm | Carboxylamiodarone (M12) [extracellular space] <=> Carboxylamiodarone (M12) [periplasm] | several | - | - | -
AMIO_GLCtex: Amiodarone Glucuronide (M16) diffusion extracellular to periplasm | Amiodarone Glucuronide (M16) [extracellular space] <=> Amiodarone Glucuronide (M16) [periplasm] | several | - | - | -
AMIO_GLCt2pp: Glucuronate transport in via proton symport Amiodarone Glucuronide (M16), periplasmatic | Amiodarone Glucuronide (M16) [periplasm] + H+ [periplasm] => Amiodarone Glucuronide (M16) [cytosol] + H+ [cytosol] | several | - | - | -
AMIOtepp: beta-glucuronidase reaction product export Amiodarone, periplasmatic | Amiodarone [cytosol] => Amiodarone [periplasm] | several | - | - | -
AMIOtex: Amiodarone diffusion extracellular to periplasm | Amiodarone [extracellular space] <=> Amiodarone [periplasm] | several | - | - | -
AMNTD_M6_GLCtex: Amantadine M6 Glucuronide diffusion extracellular to periplasm | Amantadine M6 Glucuronide [extracellular space] <=> Amantadine M6 Glucuronide [periplasm] | several | - | - | -
AMNTD_M6_GLCt2pp: Glucuronate transport in via proton symport Amantadine M6 Glucuronide, periplasmatic | Amantadine M6 Glucuronide [periplasm] + H+ [periplasm] => Amantadine M6 Glucuronide [cytosol] + H+ [cytosol] | several | - | - | -
AMNTD_M6tepp: beta-glucuronidase reaction product export Oxidation Product Of M3 M6, periplasmatic | Oxidation Product Of M3 M6 [cytosol] => Oxidation Product Of M3 M6 [periplasm] | several | - | - | -
AMNTD_M6tex: Oxidation Product Of M3 M6 diffusion extracellular to periplasm | Oxidation Product Of M3 M6 [extracellular space] <=> Oxidation Product Of M3 M6 [periplasm] | several | - | - | -
AMN_B_GLY_GLCtex: 4-Aminobenzoylglycine Glucuronide diffusion extracellular to periplasm | 4-Aminobenzoylglycine Glucuronide [extracellular space] <=> 4-Aminobenzoylglycine Glucuronide [periplasm] | several | - | - | -
AMN_B_GLY_GLCt2pp: Glucuronate transport in via proton symport 4-Aminobenzoylglycine Glucuronide, periplasmatic | 4-Aminobenzoylglycine Glucuronide [periplasm] + H+ [periplasm] => 4-Aminobenzoylglycine Glucuronide [cytosol] + H+ [cytosol] | several | - | - | -
AMN_B_GLYtepp: beta-glucuronidase reaction product export 4-Aminobenzoylglycine, periplasmatic | 4-Aminobenzoylglycine [cytosol] => 4-Aminobenzoylglycine [periplasm] | several | - | - | -
AMN_B_GLYtex: 4-Aminobenzoylglycine diffusion extracellular to periplasm | 4-Aminobenzoylglycine [extracellular space] <=> 4-Aminobenzoylglycine [periplasm] | several | - | - | -
ANZPtex: 7-Amino Nitrozepam diffusion extracellular to periplasm | 7-Amino Nitrozepam [extracellular space] <=> 7-Amino Nitrozepam [periplasm] | several | - | - | -
ARAB_Ltex: L-arabinose diffusion extracellular to periplasm | L-arabinose [extracellular space] <=> L-arabinose [periplasm] | several | - | - | -
ARBabcpp: L-arabinose transport via ABC system, periplasmatic | L-arabinose [periplasm] + ATP [cytosol] + H2O [cytosol] => ADP [cytosol] + L-arabinose [cytosol] + H+ [cytosol] + phosphate [cytosol] | several | 3.6.3.17 | - | -
ARBTtex: Arbutin diffusion extracellular to periplasm | Arbutin [extracellular space] <=> Arbutin [periplasm] | several | - | - | -
ARBTptspp: arbutin transport via PEP:Pyr PTS, periplasmatic | Arbutin [periplasm] + Phosphoenolpyruvate [cytosol] => Arbutin 6-phosphate [cytosol] + Pyruvate [cytosol] | several | - | - | -
ARG_Ltex: L-arginine diffusion extracellular to periplasm | L-arginine [extracellular space] <=> L-arginine [periplasm] | several | - | - | -
r1667pp: Y+Lat2 Utilized Transport, periplasmatic | L-arginine [periplasm] + Ornithine [cytosol] <=> L-arginine [cytosol] + Ornithine [periplasm] | several | - | - | -
ORNabcpp: ornithine transport via ABC system, periplasmatic | ATP [cytosol] + H2O [cytosol] + Ornithine [periplasm] => ADP [cytosol] + H+ [cytosol] + Ornithine [cytosol] + phosphate [cytosol] | several | 3.6.3.21 | - | -
PTRCORNt7pp: putrescine/ornithine antiporter, periplasmatic | Ornithine [cytosol] + Putrescine [periplasm] <=> Ornithine [periplasm] + Putrescine [cytosol] | several | - | - | -
ORNtex: Ornithine diffusion extracellular to periplasm | Ornithine [extracellular space] <=> Ornithine [periplasm] | several | - | - | -
PTRCtex2pp: putrescine excretion (cytosol to extracellular), periplasmatic | Putrescine [cytosol] => Putrescine [periplasm] | several | - | - | -
PTRCabcpp: Putrescine-ABC transport, periplasmatic | ATP [cytosol] + H2O [cytosol] + Putrescine [periplasm] => ADP [cytosol] + H+ [cytosol] + phosphate [cytosol] + Putrescine [cytosol] | several | 3.6.3.31 | - | -
PTRCt2pp: putrescine transport in via proton symport, periplasmatic | H+ [periplasm] + Putrescine [periplasm] => H+ [cytosol] + Putrescine [cytosol] | several | - | - | -
PTRCtex: Putrescine diffusion extracellular to periplasm | Putrescine [extracellular space] <=> Putrescine [periplasm] | several | - | - | -
ASN_Ltex: L-asparagine diffusion extracellular to periplasm | L-asparagine [extracellular space] <=> L-asparagine [periplasm] | several | - | - | -
ASNt2rpp: L-asparagine reversible transport via proton symport, periplasmatic | L-asparagine [periplasm] + H+ [periplasm] <=> L-asparagine [cytosol] + H+ [cytosol] | several | - | - | -
ASO3tex: arsenite diffusion extracellular to periplasm | arsenite [extracellular space] <=> arsenite [periplasm] | several | - | - | -
ASO3tpp: arsenite transport via diffusion, periplasmatic | arsenite [periplasm] <=> arsenite [cytosol] | several | - | - | -
ASO4tex: arsenate diffusion extracellular to periplasm | arsenate [extracellular space] <=> arsenate [periplasm] | several | - | - | -
ASO4tpp: Arsenate transport via permease, periplasmatic | arsenate [periplasm] <=> arsenate [cytosol] | several | - | - | -
ASP_Ltex: L-aspartate diffusion extracellular to periplasm | L-aspartate [extracellular space] <=> L-aspartate [periplasm] | several | - | - | -
ASPabcpp: L-aspartate transport via ABC system, periplasmatic | L-aspartate [periplasm] + ATP [cytosol] + H2O [cytosol] => ADP [cytosol] + L-aspartate [cytosol] + H+ [cytosol] + phosphate [cytosol] | several | 3.6.3.21 | - | -
ASPt2_2ipp: Aspartate transport via proton symport (2 H) irreversible, periplasmatic | L-aspartate [periplasm] + 2 H+ [periplasm] => L-aspartate [cytosol] + 2 H+ [cytosol] | several | - | - | -
ASPt2_3pp: L-asparate transport via proton symport (3 H), periplasmatic | L-aspartate [periplasm] + 3 H+ [periplasm] => L-aspartate [cytosol] + 3 H+ [cytosol] | several | - | - | -
ATVACIDtepp: beta-glucuronidase reaction product export atorvastatin-acid, periplasmatic | atorvastatin-acid [cytosol] => atorvastatin-acid [periplasm] | several | - | - | -
ATVACIDtex: atorvastatin-acid diffusion extracellular to periplasm | atorvastatin-acid [extracellular space] <=> atorvastatin-acid [periplasm] | several | - | - | -
ATVACYLGLUCtex: atorvastatin-acyl-glucuronide / G2 diffusion extracellular to periplasm | atorvastatin-acyl-glucuronide / G2 [extracellular space] <=> atorvastatin-acyl-glucuronide / G2 [periplasm] | several | - | - | -
ATVACYLGLUCt2pp: Glucuronate transport in via proton symport atorvastatin-acyl-glucuronide / G2, periplasmatic | atorvastatin-acyl-glucuronide / G2 [periplasm] + H+ [periplasm] => atorvastatin-acyl-glucuronide / G2 [cytosol] + H+ [cytosol] | several | - | - | -
ATVETHGLUCtex: atorvastatin-ether-glucuronide -G1 diffusion extracellular to periplasm | atorvastatin-ether-glucuronide -G1 [extracellular space] <=> atorvastatin-ether-glucuronide -G1 [periplasm] | several | - | - | -
ATVETHGLUCt2pp: Glucuronate transport in via proton symport atorvastatin-ether-glucuronide -G1, periplasmatic | atorvastatin-ether-glucuronide -G1 [periplasm] + H+ [periplasm] => atorvastatin-ether-glucuronide -G1 [cytosol] + H+ [cytosol] | several | - | - | -
ATVLACGLUCtex: atorvastatin-lactone-ether-glucuronide / G3 diffusion extracellular to periplasm | atorvastatin-lactone-ether-glucuronide / G3 [extracellular space] <=> atorvastatin-lactone-ether-glucuronide / G3 [periplasm] | several | - | - | -
ATVLACGLUCt2pp: Glucuronate transport in via proton symport atorvastatin-lactone-ether-glucuronide / G3, periplasmatic | atorvastatin-lactone-ether-glucuronide / G3 [periplasm] + H+ [periplasm] => atorvastatin-lactone-ether-glucuronide / G3 [cytosol] + H+ [cytosol] | several | - | - | -
ATVLACtepp: beta-glucuronidase reaction product export atorvastatin-lactone, periplasmatic | atorvastatin-lactone [cytosol] => atorvastatin-lactone [periplasm] | several | - | - | -
ATVLACtex: atorvastatin-lactone diffusion extracellular to periplasm | atorvastatin-lactone [extracellular space] <=> atorvastatin-lactone [periplasm] | several | - | - | -
BHPM_GLCtex: Bis-(P-Hydroxy-Phenyl)-Pyridyl-2-Methane Glucuronide diffusion extracellular to periplasm | Bis-(P-Hydroxy-Phenyl)-Pyridyl-2-Methane Glucuronide [extracellular space] <=> Bis-(P-Hydroxy-Phenyl)-Pyridyl-2-Methane Glucuronide [periplasm] | several | - | - | -
BHPM_GLCt2pp: Glucuronate transport in via proton symport Bis-(P-Hydroxy-Phenyl)-Pyridyl-2-Methane Glucuronide, periplasmatic | Bis-(P-Hydroxy-Phenyl)-Pyridyl-2-Methane Glucuronide [periplasm] + H+ [periplasm] => Bis-(P-Hydroxy-Phenyl)-Pyridyl-2-Methane Glucuronide [cytosol] + H+ [cytosol] | several | - | - | -
BHPMtepp: beta-glucuronidase reaction product export (Bis-(P-Hydroxyphenyl)-Pyridyl-2-Methane, periplasmatic | (Bis-(P-Hydroxyphenyl)-Pyridyl-2-Methane [cytosol] => (Bis-(P-Hydroxyphenyl)-Pyridyl-2-Methane [periplasm] | several | - | - | -
BHPMtex: (Bis-(P-Hydroxyphenyl)-Pyridyl-2-Methane diffusion extracellular to periplasm | (Bis-(P-Hydroxyphenyl)-Pyridyl-2-Methane [extracellular space] <=> (Bis-(P-Hydroxyphenyl)-Pyridyl-2-Methane [periplasm] | several | - | - | -
BILR_355tepp: beta-glucuronidase reaction product export BILR 355, periplasmatic | BILR 355 [cytosol] => BILR 355 [periplasm] | several | - | - | -
BILR_355tex: BILR 355 diffusion extracellular to periplasm | BILR 355 [extracellular space] <=> BILR 355 [periplasm] | several | - | - | -
BILR_M10tex: BILR M10 diffusion extracellular to periplasm | BILR M10 [extracellular space] <=> BILR M10 [periplasm] | several | - | - | -
BILR_M10t2pp: Glucuronate transport in via proton symport BILR M10, periplasmatic | BILR M10 [periplasm] + H+ [periplasm] => BILR M10 [cytosol] + H+ [cytosol] | several | - | - | -
BILR_M12tex: BILR M12 diffusion extracellular to periplasm | BILR M12 [extracellular space] <=> BILR M12 [periplasm] | several | - | - | -
BILR_M12t2pp: Glucuronate transport in via proton symport BILR M12, periplasmatic | BILR M12 [periplasm] + H+ [periplasm] => BILR M12 [cytosol] + H+ [cytosol] | several | - | - | -
BILR_M14tepp: beta-glucuronidase reaction product export BILR M14, periplasmatic | BILR M14 [cytosol] => BILR M14 [periplasm] | several | - | - | -
BILR_M14tex: BILR M14 diffusion extracellular to periplasm | BILR M14 [extracellular space] <=> BILR M14 [periplasm] | several | - | - | -
BILR_M15tex: BILR M15 diffusion extracellular to periplasm | BILR M15 [extracellular space] <=> BILR M15 [periplasm] | several | - | - | -
BILR_M15t2pp: Glucuronate transport in via proton symport BILR M15, periplasmatic | BILR M15 [periplasm] + H+ [periplasm] => BILR M15 [cytosol] + H+ [cytosol] | several | - | - | -
BILR_M16tex: BILR M16 diffusion extracellular to periplasm | BILR M16 [extracellular space] <=> BILR M16 [periplasm] | several | - | - | -
BILR_M16t2pp: Glucuronate transport in via proton symport BILR M16, periplasmatic | BILR M16 [periplasm] + H+ [periplasm] => BILR M16 [cytosol] + H+ [cytosol] | several | - | - | -
BILR_M7tepp: beta-glucuronidase reaction product export BILR M7, periplasmatic | BILR M7 [cytosol] => BILR M7 [periplasm] | several | - | - | -
BILR_M7tex: BILR M7 diffusion extracellular to periplasm | BILR M7 [extracellular space] <=> BILR M7 [periplasm] | several | - | - | -
BSN_GLCtex: Bosentan Glucuronide diffusion extracellular to periplasm | Bosentan Glucuronide [extracellular space] <=> Bosentan Glucuronide [periplasm] | several | - | - | -
BSN_GLCt2pp: Glucuronate transport in via proton symport Bosentan Glucuronide, periplasmatic | Bosentan Glucuronide [periplasm] + H+ [periplasm] => Bosentan Glucuronide [cytosol] + H+ [cytosol] | several | - | - | -
BSNtepp: beta-glucuronidase reaction product export Bosentan, periplasmatic | Bosentan [cytosol] => Bosentan [periplasm] | several | - | - | -
BSNtex: Bosentan diffusion extracellular to periplasm | Bosentan [extracellular space] <=> Bosentan [periplasm] | several | - | - | -
BTNtex: Biotin diffusion extracellular to periplasm | Biotin [extracellular space] <=> Biotin [periplasm] | several | - | - | -
BTNT5rpp: Biotin uptake via permease (reversible), periplasmatic | Biotin [periplasm] <=> Biotin [cytosol] | several | - | - | -
BUTSO3tex: butanesulfonate diffusion extracellular to periplasm | butanesulfonate [extracellular space] <=> butanesulfonate [periplasm] | several | - | - | -
BUTSO3abcpp: butanesulfonate transport via ABC system, periplasmatic | ATP [cytosol] + butanesulfonate [periplasm] + H2O [cytosol] => ADP [cytosol] + butanesulfonate [cytosol] + H+ [cytosol] + phosphate [cytosol] | several | - | - | -
BZAMt2rpp: Benzamide transport via proton symport, periplasm | Benzamide [periplasm] + H+ [periplasm] <=> Benzamide [cytosol] + H+ [cytosol] | several | - | - | -
BZ_GLCtex: Benzoic Acid Glucuronide diffusion extracellular to periplasm | Benzoic Acid Glucuronide [extracellular space] <=> Benzoic Acid Glucuronide [periplasm] | several | - | - | -
BZ_GLCt2pp: Glucuronate transport in via proton symport Benzoic Acid Glucuronide, periplasmatic | Benzoic Acid Glucuronide [periplasm] + H+ [periplasm] => Benzoic Acid Glucuronide [cytosol] + H+ [cytosol] | several | - | - | -
BZtepp: beta-glucuronidase reaction product export Benzoate, periplasmatic | benzoate [cytosol] => benzoate [periplasm] | several | - | - | -
BZtex: benzoate diffusion extracellular to periplasm | benzoate [extracellular space] <=> benzoate [periplasm] | several | - | - | -
C02528tex: chenodeoxycholate diffusion extracellular to periplasm | chenodeoxycholate [extracellular space] <=> chenodeoxycholate [periplasm] | several | - | - | -
BIACt2pp: Bile acid transport, chenodeoxycholate, periplasmatic | chenodeoxycholate [periplasm] + H+ [periplasm] <=> chenodeoxycholate [cytosol] + H+ [cytosol] | several | - | - | -
CA2tex: calcium(2+) diffusion extracellular to periplasm | calcium(2+) [extracellular space] <=> calcium(2+) [periplasm] | several | 3.6.3.8 | - | -
CAt4ipp: Calcium transport via proton antiport, irreversible, periplasmatic | calcium(2+) [periplasm] + H+ [cytosol] => calcium(2+) [cytosol] + H+ [periplasm] | several | - | - | -
CARIBUPGLU_Stex: S-carboxy ibuprofen glucuronide diffusion extracellular to periplasm | S-carboxy ibuprofen glucuronide [extracellular space] <=> S-carboxy ibuprofen glucuronide [periplasm] | several | - | - | -
CARIBUPGLU_St2pp: Glucuronate transport in via proton symport (in),S-carboxy ibuprofen glucuronide, periplasmatic | S-carboxy ibuprofen glucuronide [periplasm] + H+ [periplasm] => S-carboxy ibuprofen glucuronide [cytosol] + H+ [cytosol] | several | - | - | -
CARIBUP_Stepp: beta-glucuronidase reaction product export,S-carboxy ibuprofen, periplasmatic | S-carboxy ibuprofen [cytosol] => S-carboxy ibuprofen [periplasm] | several | - | - | -
CARIBUP_Stex: S-carboxy ibuprofen diffusion extracellular to periplasm | S-carboxy ibuprofen [extracellular space] <=> S-carboxy ibuprofen [periplasm] | several | - | - | -
CBL1tex: Cob(I)alamin diffusion extracellular to periplasm | Cob(I)alamin [extracellular space] <=> Cob(I)alamin [periplasm] | several | - | - | -
CBL1abcpp: Cob(1)alamin transport via ABC system, periplasmatic | ATP [cytosol] + Cob(I)alamin [periplasm] + H2O [cytosol] => ADP [cytosol] + Cob(I)alamin [cytosol] + H+ [cytosol] + phosphate [cytosol] | several | 3.6.3.33 | - | -
CBl1tepp: Cobalamin secretion, periplasmatic | Cob(I)alamin [cytosol] => Cob(I)alamin [periplasm] | several | - | - | -
CBL2tex: Cob(II)alamin diffusion extracellular to periplasm | Cob(II)alamin [extracellular space] <=> Cob(II)alamin [periplasm] | several | - | - | -
CBL2abcpp: Cob(II)alamin transport via ABC system, periplasmatic | ATP [cytosol] + Cob(II)alamin [periplasm] + H2O [cytosol] => ADP [cytosol] + Cob(II)alamin [cytosol] + H+ [cytosol] + phosphate [cytosol] | several | - | - | -
CBZ_GLCtex: Carbamazepine Glucuronide diffusion extracellular to periplasm | Carbamazepine Glucuronide [extracellular space] <=> Carbamazepine Glucuronide [periplasm] | several | - | - | -
CBZ_GLCt2pp: Glucuronate transport in via proton symport Carbamazepine Glucuronide, periplasmatic | Carbamazepine Glucuronide [periplasm] + H+ [periplasm] => Carbamazepine Glucuronide [cytosol] + H+ [cytosol] | several | - | - | -
CBZtepp: beta-glucuronidase reaction product export Carbamazepine, periplasmatic | Carbamazepine [cytosol] => Carbamazepine [periplasm] | several | - | - | -
CBZtex: Carbamazepine diffusion extracellular to periplasm | Carbamazepine [extracellular space] <=> Carbamazepine [periplasm] | several | - | - | -
CD2abc1pp: cadmium transport out via ABC system, periplasmatic | ATP [cytosol] + Cadmium [cytosol] + H2O [cytosol] => ADP [cytosol] + Cadmium [periplasm] + H+ [cytosol] + phosphate [cytosol] | several | - | - | -
CD2tex: Cadmium diffusion extracellular to periplasm | Cadmium [extracellular space] <=> Cadmium [periplasm] | several | - | - | -
CD6168_GLCtex: CD6168 Glucuronide diffusion extracellular to periplasm | CD6168 Glucuronide [extracellular space] <=> CD6168 Glucuronide [periplasm] | several | - | - | -
CD6168_GLCt2pp: Glucuronate transport in via proton symport CD6168 Glucuronide, periplasmatic | CD6168 Glucuronide [periplasm] + H+ [periplasm] => CD6168 Glucuronide [cytosol] + H+ [cytosol] | several | - | - | -
CD6168tepp: beta-glucuronidase reaction product export CD6168, periplasmatic | CD6168 [cytosol] => CD6168 [periplasm] | several | - | - | -
CD6168tex: CD6168 diffusion extracellular to periplasm | CD6168 [extracellular space] <=> CD6168 [periplasm] | several | - | - | -
CELLBtex: cellobiose diffusion extracellular to periplasm | cellobiose [extracellular space] <=> cellobiose [periplasm] | several | - | - | -
CELBptspp: cellobiose transport via PEPPyr PTS, periplasmatic | cellobiose [periplasm] + Phosphoenolpyruvate [cytosol] => 6-Phospho-beta-D-glucosyl-(1,4)-D-glucose [cytosol] + Pyruvate [cytosol] | several | - | - | -
CGLYtex: L-cysteinylglycine diffusion extracellular to periplasm | L-cysteinylglycine [extracellular space] <=> L-cysteinylglycine [periplasm] | several | - | - | -
CGLYabcpp: L-cysteinylglycine transport via ABC system, periplasmatic | ATP [cytosol] + L-cysteinylglycine [periplasm] + H2O [cytosol] => ADP [cytosol] + L-cysteinylglycine [cytosol] + H+ [cytosol] + phosphate [cytosol] | several | - | - | -
CHLPHNCL_GLCtex: Chloramphenicol 3-Glucuronide diffusion extracellular to periplasm | Chloramphenicol 3-Glucuronide [extracellular space] <=> Chloramphenicol 3-Glucuronide [periplasm] | several | - | - | -
CHLPHNCL_GLCt2pp: Glucuronate transport in via proton symport Chloramphenicol 3-Glucuronide, periplasmatic | Chloramphenicol 3-Glucuronide [periplasm] + H+ [periplasm] => Chloramphenicol 3-Glucuronide [cytosol] + H+ [cytosol] | several | - | - | -
CHLPHNCLtepp: beta-glucuronidase reaction product export Chloramphenicol, periplasmatic | Chloramphenicol [cytosol] => Chloramphenicol [periplasm] | several | - | - | -
CHLPHNCLtex: Chloramphenicol diffusion extracellular to periplasm | Chloramphenicol [extracellular space] <=> Chloramphenicol [periplasm] | several | - | - | -
CHOLATEtex: Cholate diffusion extracellular to periplasm | Cholate [extracellular space] <=> Cholate [periplasm] | several | - | - | -
BIACt1pp: Bile acid transport, cholate, periplasmatic | Cholate [periplasm] + H+ [periplasm] <=> Cholate [cytosol] + H+ [cytosol] | several | - | - | -
CHOLtex: Choline diffusion extracellular to periplasm | Choline [extracellular space] <=> Choline [periplasm] | several | - | - | -
CHLt2rpp: choline transport via proton symport, reversible, periplasmatic | Choline [periplasm] + H+ [periplasm] <=> Choline [cytosol] + H+ [cytosol] | several | - | - | -
CITtex: Citrate diffusion extracellular to periplasm | Citrate [extracellular space] <=> Citrate [periplasm] | several | - | - | -
CITt7pp: Citrate transport via succinate antiport, periplasmatic | Citrate [periplasm] + Succinate [cytosol] <=> Citrate [cytosol] + Succinate [periplasm] | several | - | - | -
SUCCt2_2pp: succinate transport via proton symport (2 H), periplasmatic | 2 H+ [periplasm] + Succinate [periplasm] => 2 H+ [cytosol] + Succinate [cytosol] | several | - | - | -
SUCCtpp: Succinate transport via diffusion, periplasmatic | Succinate [cytosol] <=> Succinate [periplasm] | several | - | - | -
SUCCt2_3pp: Succintate transport via proton symport (3 H), periplasmatic | 3 H+ [periplasm] + Succinate [periplasm] => 3 H+ [cytosol] + Succinate [cytosol] | several | - | - | -
SUCCtex: Succinate diffusion extracellular to periplasm | Succinate [extracellular space] <=> Succinate [periplasm] | several | - | - | -
FEDCabcpp: iron (III) dicitrate transport via ABC system, periplasmatic | ATP [cytosol] + 2 Citrate [periplasm] + Fe3+ [periplasm] + H2O [cytosol] => ADP [cytosol] + 2 Citrate [cytosol] + Fe3+ [cytosol] + H+ [cytosol] + phosphate [cytosol] | several | - | - | -
CLCXB_C_GLCtex: Carboxycelecoxib Glucuronide diffusion extracellular to periplasm | Carboxycelecoxib Glucuronide [extracellular space] <=> Carboxycelecoxib Glucuronide [periplasm] | several | - | - | -
CLCXB_C_GLCt2pp: Glucuronate transport in via proton symport Carboxycelecoxib Glucuronide, periplasmatic | Carboxycelecoxib Glucuronide [periplasm] + H+ [periplasm] => Carboxycelecoxib Glucuronide [cytosol] + H+ [cytosol] | several | - | - | -
CLCXB_Ctepp: beta-glucuronidase reaction product export Carboxycelecoxib, periplasmatic | Carboxycelecoxib [cytosol] => Carboxycelecoxib [periplasm] | several | - | - | -
CLCXB_Ctex: Carboxycelecoxib diffusion extracellular to periplasm | Carboxycelecoxib [extracellular space] <=> Carboxycelecoxib [periplasm] | several | - | - | -
CLCXB_GLCtex: Celecoxib Glucuronide diffusion extracellular to periplasm | Celecoxib Glucuronide [extracellular space] <=> Celecoxib Glucuronide [periplasm] | several | - | - | -
CLCXB_GLCt2pp: Glucuronate transport in via proton symport Celecoxib Glucuronide, periplasmatic | Celecoxib Glucuronide [periplasm] + H+ [periplasm] => Celecoxib Glucuronide [cytosol] + H+ [cytosol] | several | - | - | -
CLCXBtepp: beta-glucuronidase reaction product export Celecoxib, periplasmatic | Celecoxib [cytosol] => Celecoxib [periplasm] | several | - | - | -
CLCXBtex: Celecoxib diffusion extracellular to periplasm | Celecoxib [extracellular space] <=> Celecoxib [periplasm] | several | - | - | -
CLOBI_Ctepp: beta-glucuronidase reaction product export Clopidogrel Carboxylic Acid, periplasmatic | Clopidogrel Carboxylic Acid [cytosol] => Clopidogrel Carboxylic Acid [periplasm] | several | - | - | -
CLOBI_Ctex: Clopidogrel Carboxylic Acid diffusion extracellular to periplasm | Clopidogrel Carboxylic Acid [extracellular space] <=> Clopidogrel Carboxylic Acid [periplasm] | several | - | - | -
CLOBI_GLCtex: Clopidogrel Acyl-Beta-D-Glucuronide diffusion extracellular to periplasm | Clopidogrel Acyl-Beta-D-Glucuronide [extracellular space] <=> Clopidogrel Acyl-Beta-D-Glucuronide [periplasm] | several | - | - | -
CLOBI_GLCt2pp: Glucuronate transport in via proton symport Clopidogrel Acyl-Beta-D-Glucuronide, periplasmatic | Clopidogrel Acyl-Beta-D-Glucuronide [periplasm] + H+ [periplasm] => Clopidogrel Acyl-Beta-D-Glucuronide [cytosol] + H+ [cytosol] | several | - | - | -
CLtex: Chloride diffusion extracellular to periplasm | Chloride [extracellular space] <=> Chloride [periplasm] | several | - | - | -
r2137pp: Major Facilitator(MFS) TCDB:2.A.1.14.6, periplasmatic | Chloride [periplasm] <=> Chloride [cytosol] | several | - | - | -
CO2tex: carbon dioxide diffusion extracellular to periplasm | CO2 [extracellular space] <=> CO2 [periplasm] | several | - | - | -
CO2tpp: CO2 Transporter via Diffusion, periplasmatic | CO2 [periplasm] <=> CO2 [cytosol] | several | - | - | -
COBALT2tex: Co2+ diffusion extracellular to periplasm | Co2+ [extracellular space] <=> Co2+ [periplasm] | several | - | - | -
COBALTt5pp: cobalt transport in/out via permease (no H+), periplasmatic | Co2+ [cytosol] <=> Co2+ [periplasm] | several | - | - | -
CRNtex: L-Carnitine diffusion extracellular to periplasm | L-Carnitine [extracellular space] <=> L-Carnitine [periplasm] | several | - | - | -
CRNt7pp: Carnitine/butyrobetaine antiporter, periplasmatic | L-Carnitine [periplasm] + gamma-butyrobetaine [cytosol] <=> L-Carnitine [cytosol] + gamma-butyrobetaine [periplasm] | several | - | - | -
GBBTNtex: gamma-butyrobetaine diffusion extracellular to periplasm | gamma-butyrobetaine [extracellular space] <=> gamma-butyrobetaine [periplasm] | several | - | - | -
CRVSM1tepp: beta-glucuronidase reaction product export cerivastatin-M1, periplasmatic | cerivastatin-M1 [cytosol] => cerivastatin-M1 [periplasm] | several | - | - | -
CRVSM1tex: cerivastatin-M1 diffusion extracellular to periplasm | cerivastatin-M1 [extracellular space] <=> cerivastatin-M1 [periplasm] | several | - | - | -
CRVSM23tepp: beta-glucuronidase reaction product export cerivastatin-M23, periplasmatic | cerivastatin-M23 [cytosol] => cerivastatin-M23 [periplasm] | several | - | - | -